SRR9220647.asm1 (Gibbons-Lab/2021_microbiome_course_data): Glycerolipid metabolism
Organism: an organism or community that the file does not name
3 reactions and 6 genes.
The model file names no subsystems; reactions are grouped by the subsystem or pathway that their identifiers have in BiGG, VMH, KEGG or MetaCyc, so a group may be only a fragment of its pathway.

1. Alcohol dehydrogenase  glycerol  NADP, EC 1.1.1.2, 1.1.1.21, 1.1.1.372, 1.1.1.72
   D-Glyceraldehyde + H+ + NADPH <-> Glycerol + NADP+  (cytosol)
   Genes: k141_107_11 or k141_124_30 or k141_166_117 or k141_177_19

2. Dihydroxyacetone kinase, EC 2.7.1.29
   ATP + Dihydroxyacetone -> ADP + Dihydroxyacetone phosphate + H+  (cytosol)
   Genes: k141_25_47

3. D-Glyceraldehyde dehydrogenase, EC 1.2.1.3
   D-Glyceraldehyde + H2O + NAD+ -> (R)-Glycerate + 2 H+ + NADH  (cytosol)
   Genes: k141_139_20

Genes: k141_107_11, k141_124_30, k141_166_117, k141_177_19, k141_25_47, k141_139_20